Path2Models BMID000000142094: Novobiocin biosynthesis
Organism: Bacillus subtilis QB928
2 reactions and 4 genes.
The model assigns no subsystems; reactions are grouped by the KEGG pathway of their KEGG reaction, so a group may be only a fragment of its pathway. Arrows are two-way because the pipeline did not curate directions.

1. L-tyrosine:2-oxoglutarate aminotransferase (MNXR32524_i), EC 2.6.1.1, 2.6.1.5, 2.6.1.57, 2.6.1.9
   2-oxoglutarate + L-tyrosine zwitterion ⇌ 3-(4-hydroxyphenyl)pyruvate + L-glutamate  (intracellular)
   Genes: B657_09570 or B657_22370 or B657_22620

2. Prephenate:NAD+ oxidoreductase(decarboxylating) (MNXR4402_i), EC 1.3.1.12, 1.3.1.43, 1.3.1.52
   prephenate + NAD(+) ⇌ NADH(2-) + CO(2) + 3-(4-hydroxyphenyl)pyruvate  (intracellular)
   Genes: B657_22610

Genes: B657_09570, B657_22370, B657_22620, B657_22610